A KEGG organism pathway
Organism: Neomoorella thermoacetica DSM 521 (Prokaryotes > Bacteria > Clostridia > Neomoorella)
Derived from the reference map by orthology, which does not show that the pathway is active here.

Genes:
- rpoB (MOTHE_c25490): DNA-directed RNA polymerase subunit beta [K03043; EC 2.7.7.6]
- rpoC (MOTHE_c25480): DNA-directed RNA polymerase subunit beta' [K03046; EC 2.7.7.6]
- rpoA (MOTHE_c25120): DNA-directed RNA polymerase subunit alpha [K03040; EC 2.7.7.6]
- rpoZ (MOTHE_c08410): DNA-directed RNA polymerase subunit omega [K03060; EC 2.7.7.6]

This pathway is RNA polymerase - Neomoorella thermoacetica DSM 521.
KEGG pathway mtho03020
Class: Genetic Information Processing > Transcription
